Path2Models BMID000000142575: Fluorobenzoate degradation
Organism: Streptomyces hygroscopicus subsp. jinggangensis TL01
3 reactions and 3 genes.
The model assigns no subsystems; reactions are grouped by the KEGG pathway of their KEGG reaction, so a group may be only a fragment of its pathway. Arrows are two-way because the pipeline did not curate directions.

1. 4-fluoromuconolactone lactonohydrolase (MNXR60665_i), EC 3.1.1.45
   H2O + 4-Fluoromuconolactone ⇌ 2 H(+) + maleylacetate + fluoride  (intracellular)
   Genes: SHJGH_0178 or SHJGH_1822
   KEGG R08121

2. 5-fluoromuconolactone lactonohydrolase (MNXR60664_i), EC 3.1.1.45
   H2O + 5-Fluoromuconolactone ⇌ 2 H(+) + maleylacetate + fluoride  (intracellular)
   Genes: SHJGH_0178 or SHJGH_1822
   KEGG R08120

3. 3,5-dibromo-4-hydroxybenzamide hydro-lyase (nitrile-forming) (MNXR44219_i), EC 4.2.1.84
   H2O + 3,5-dibromo-4-oxidobenzonitrile(1-) ⇌ 3,5-Dibromo-4-hydroxybenzamide  (intracellular)
   Genes: SHJGH_0665
   KEGG R07780

Genes: SHJGH_0178, SHJGH_1822, SHJGH_0665